CoA synthesis in Escherichia coli KTE78
Subsystem of AGORA2 Escherichia coli KTE78, a genome-scale metabolic model of Escherichia coli KTE78, version 2.01. It holds 13 reactions and 11 genes.

reaction | equation | compartment | EC | gene rule | PMID
r0578: ATP:Pantothenate 4-Phosphotransferase | ATP + pantetheine <=> ADP + H+ + Pantetheine 4-phosphate | cytosol | 2.7.1.33 | 1182685.3.4599_7.peg | -
PTPAT: Phosphopantetheine Adenylyltransferase (Ec 2.7.7.3) | ATP + H+ + Pantetheine 4-phosphate => Dephospho-CoA + Diphosphate | cytosol | - | 1182685.3.4220_15.peg | -
DPCOAK: Dephospho Coenzyme A Kinase | ATP + Dephospho-CoA => ADP + CoA + H+ | cytosol | 2.7.1.24 | 1182685.3.558_12.peg | -
2DHPL: 2 dehydropantoate formaldehyde lyase 3 methyl 2 oxobutanoate forming | 2-Dehydropantoate <=> 3-methyl-2-oxobutanoate + formaldehyde | cytosol | - | A1US_RS00045 | -
MOHMT: 3-methyl-2-oxobutanoate hydroxymethyltransferase | 3-methyl-2-oxobutanoate + H2O + 5,10-Methylenetetrahydrofolate => 2-Dehydropantoate + 5,6,7,8-Tetrahydrofolate | cytosol | 2.1.2.11 | 1182685.3.590.peg | -
DPR: 2-dehydropantoate 2-reductase | 2-Dehydropantoate + H+ + NADPH => NADP+ + (R)-Pantoate | cytosol | 1.1.1.169 | 1182685.3.915.peg | -
PANTS: pantothenate synthase | beta-alanine + ATP + (R)-Pantoate => AMP + H+ + (R)-Pantothenate + Diphosphate | cytosol | 6.3.2.1 | 1182685.3.589.peg | -
PNTK: Pantothenate Kinase | ATP + (R)-Pantothenate => D-4-Phosphopantothenate + ADP + H+ | cytosol | 2.7.1.33 | 1182685.3.4599_7.peg | -
PPNCL3: Phosphopantothenate-Cysteine Ligase | D-4-Phosphopantothenate + ATP + L-cysteine => N-((R)-4-Phosphopantothenoyl)-L-cysteine + AMP + H+ + Diphosphate | cytosol | 6.3.2.-, 6.3.2.5 | A1US_RS02045 | -
PPCDC: Phosphopantothenoylcysteine Decarboxylase | N-((R)-4-Phosphopantothenoyl)-L-cysteine + H+ => CO2 + Pantetheine 4-phosphate | cytosol | 4.1.1.36 | 1182685.3.4225.peg | -
r0671: (R)-4-Phosphopantothenate:L-Cysteine Ligase Ec:6.3.2.5 | D-4-Phosphopantothenate + CTP + L-cysteine => N-((R)-4-Phosphopantothenoyl)-L-cysteine + CMP + H+ + Diphosphate | cytosol | 6.3.2.5 | 1182685.3.4225.peg | -
ACPS1: acyl-carrier protein synthase | apoprotein + CoA => acyl carrier protein + H+ + adenosine 3,5-bismonophosphate(4-) | cytosol | 2.7.8.7 | A1US_RS07465 | -
ACPpds: [acyl-carrier-protein] phosphodiesterase | acyl carrier protein + H2O => apoprotein + H+ + Pantetheine 4-phosphate | cytosol | 3.1.4.14 | A1US_RS17965 | -